VITAMIN A METABOLISM in an organism or community that the file does not name
Subsystem of Skeletal Muscle ['T3(81403)'] (ACabbia/tissueModels-distance), a genome-scale metabolic model of an organism or community that the file does not name. It holds 5 reactions and 13 genes.
The model file names no subsystems; reactions are grouped by the subsystem or pathway that their identifiers have in BiGG, VMH, KEGG or MetaCyc, so a group may be only a fragment of its pathway.

- all-trans-retinoate <-> isotretinoin in the cytoplasm. 13-cis-retinoic acid isomerase, encoded by HGNC:4632 or HGNC:4632 or HGNC:4638 or HGNC:4626.
- NAD(1-) + All-trans-Retinol <-> H+ + NADH(2-) + All-trans-Retinal in the cytoplasm. retinol dehydrogenase (all-trans) (EC 1.1.1.1, 1.1.1.105), encoded by HGNC:29674 or HGNC:9940.
- NADP(3-) + All-trans-Retinol -> H+ + NADPH(4-) + All-trans-Retinal in the cytoplasm. retinol dehydrogenase (all-trans,NADPH) (EC 1.1.1.-, 1.1.1.300), encoded by HGNC:14423 or HGNC:17964 or HGNC:19975 or HGNC:19977 or HGNC:19978 or HGNC:19979 or HGNC:30311.
- fatty acyl-CoA + All-trans-Retinol -> coenzyme A(4-) + 4 H+ + fatty acid retinol in the cytoplasm. retinol acyltransferase, no gene assigned.
- H2O + fatty acid retinol -> fatty acid anion + H+ + All-trans-Retinol in the cytoplasm. retinyl ester hydrolase, encoded by HGNC:24887.

Genes: HGNC:4632, HGNC:4638, HGNC:4626, HGNC:29674, HGNC:9940, HGNC:14423, HGNC:17964, HGNC:19975, HGNC:19977, HGNC:19978, HGNC:19979, HGNC:30311, HGNC:24887